One subsystem of Mergem of draft translated to metanetx (mergem v1.1.0) (natJimenez/eukaryo_methods), a genome-scale metabolic model of an organism or community that the file does not name: 6 reactions and 7 genes.
The model file names no subsystems; reactions are grouped by the subsystem or pathway that their identifiers have in BiGG, VMH, KEGG or MetaCyc, so a group may be only a fragment of its pathway.

- a very-long-chain (2'R)-2'-hydroxy-phytocermide + H2O → a phytosphingosine + a very-long-chain (2R)-2-hydroxy fatty acid in the cytosol. N-acylsphingosine amidohydrolase, encoded by gp_EGV__NINE____THREE____SEVEN____THREE____NINE______FOUR____SIX______ONE__ or gp_EGW__ZERO____ONE____ONE____NINE____FOUR______FOUR____SIX______ONE__ or gp_EGW__ZERO____FOUR____TWO____EIGHT____TWO______FOUR____SIX______ONE__ or gp_EGV__NINE____NINE____NINE____TWO____ONE______FOUR____SIX______ONE__ or gp_EGV__NINE____EIGHT____THREE____FOUR____EIGHT______FOUR____SIX______ONE__.
- a dihydroceramide (C18) + H2O ⇌ sphinganine (C18) + a carboxylate in the cytosol. N-acylsphingosine amidohydrolase, encoded by gp_EGV__NINE____THREE____SEVEN____THREE____NINE______FOUR____SIX______ONE__ or gp_EGW__ZERO____ONE____ONE____NINE____FOUR______FOUR____SIX______ONE__ or gp_EGW__ZERO____FOUR____TWO____EIGHT____TWO______FOUR____SIX______ONE__ or gp_EGV__NINE____NINE____NINE____TWO____ONE______FOUR____SIX______ONE__ or gp_EGV__NINE____EIGHT____THREE____FOUR____EIGHT______FOUR____SIX______ONE__.
- sphinganine (C18) + ATP → H+ + sphinganine 1-phosphate + ADP in the cytosol. sphinganine kinase, encoded by gp_EGW__ZERO____FOUR____SIX____NINE____ONE______FOUR____SIX______ONE__.
- sphinganine 1-phosphate → palmitaldehyde + O-phosphoethanolamine in the cytosol. dihydrosphingosine phosphate lyase, encoded by gp_EGV__NINE____THREE____SEVEN____SIX____FIVE______FOUR____SIX______ONE__.
- phytosphingosine (C18) + ATP → H+ + phytosphingosine 1-phosphate + ADP in the cytosol. phytosphingosine kinase, encoded by gp_EGW__ZERO____FOUR____SIX____NINE____ONE______FOUR____SIX______ONE__.
- phytosphingosine 1-phosphate → 2-hydroxyhexadecanal + O-phosphoethanolamine in the cytosol. phytosphingosine 1-phosphate aldolase, encoded by gp_EGV__NINE____THREE____SEVEN____SIX____FIVE______FOUR____SIX______ONE__.

Subsystem: ceramide and sphingolipid recycling and degradation (yeast)